KBase model GCF_000008205.1: Tryptophan metabolism
Organism: Mesomycoplasma hyopneumoniae J
3 reactions.
The model file names no subsystems; reactions are grouped by the subsystem or pathway that their identifiers have in BiGG, VMH, KEGG or MetaCyc, so a group may be only a fragment of its pathway.

reaction | equation | compartment | EC | gene rule | PMID
L-Kynurenine hydrolase | L-Alanine + H+ + Anthranilate -> H2O + L-Kynurenine | cytosol | 3.7.1.3 | - | -
N-Formyl-L-kynurenine amidohydrolase | Formate + H+ + L-Kynurenine -> H2O + N-Formylkynurenine | cytosol | 3.5.1.9 | - | -
L-tryptophan:oxygen 2,3-oxidoreductase (decyclizing) | N-Formylkynurenine -> O2 + L-Tryptophan | cytosol | 1.13.11.11, 1.13.11.52 | - | -